iAalg (maureencarey/paradigm): Glycerolipid metabolism
Organism: an organism or community that the file does not name
52 reactions.
The model file names no subsystems; reactions are grouped by the subsystem or pathway that their identifiers have in BiGG, VMH, KEGG or MetaCyc, so a group may be only a fragment of its pathway.

1. Alcohol dehydrogenase  glycerol  NADP, EC 1.1.1.2, 1.1.1.21, 1.1.1.72, 1.1.1.372
   D-Glyceraldehyde + H+ + NADPH => Glycerol + NADP+  (cytoplasm)
   Rhea 23595, 23592; KEGG R01041; MetaNetX MNXR95711

2. Glycerol dehydrogenase  NADP dependent, EC 1.1.1.156
   Glycerol + NADP+ => Dihydroxyacetone + H+ + NADPH  (cytoplasm)
   Rhea 12756, 12754; KEGG R01039; MetaNetX MNXR100327

3. Acyl-CoA: diacylglycerol acyltransferase (18:4(5Z,9Z,12Z,15Z))
   1,2-Diacyl-sn-glycerol (1-octadecanoyl,2-(9Z)-octadecenoyl, 18:0/18:1(9Z)) + Coniferonyl-coa => CoA + Triacylglycerol (18:0/18:1(9Z)/18:4(5Z,9Z,12Z,15Z))  (cytoplasm)
   MetaNetX MNXR95337

4. Acyl-CoA: diacylglycerol acyltransferase (16:0)
   1,2-Diacyl-sn-glycerol (1,2-di-(11Z)-octadecenoyl, 18:1(11Z)/18:1(11Z)) + Palmitoyl-CoA (n-C16:0CoA) => CoA + Triacylglycerol (18:1(11Z)/18:1(11Z)/16:0)  (cytoplasm)
   MetaNetX MNXR95338

5. Acyl-CoA: diacylglycerol acyltransferase (18:4(5Z,9Z,12Z,15Z))
   1,2-Diacyl-sn-glycerol (1-(11Z)-octadecenoyl,2-(9Z)-octadecenoyl, 18:1(11Z)/18:1(9Z)) + Coniferonyl-coa => CoA + Triacylglycerol (18:1(11Z)/18:1(9Z)/18:4(5Z,9Z,12Z,15Z))  (cytoplasm)
   MetaNetX MNXR95349

6. Acyl-CoA: diacylglycerol acyltransferase (18:4(5Z,9Z,12Z,15Z))
   1,2-Diacyl-sn-glycerol (1-(9Z)-octadecenoyl,2-(11Z)-octadecenoyl, 18:1(9Z)/18:1(11Z)) + Coniferonyl-coa => CoA + Triacylglycerol (18:1(9Z)/18:1(11Z)/18:4(5Z,9Z,12Z,15Z))  (cytoplasm)
   MetaNetX MNXR95355

7. Long-chain acyl-CoA synthetase (18:1(11Z))
   ATP + CoA + Octadecenoate (n-C18:1) => AMP + (11Z)-octadecenoyl-coa + Diphosphate  (cytoplasm)
   MetaNetX MNXR138336

8. Acyl-CoA: diacylglycerol acyltransferase (18:1(11Z))
   1,2-Diacyl-sn-glycerol (1-hexadecanoyl,2-(11Z)-octadecenoyl, 16:0/18:1(11Z)) + (11Z)-octadecenoyl-coa => CoA + Triacylglycerol (16:0/18:1(11Z)/18:1(11Z))  (cytoplasm)
   MetaNetX MNXR137999

9. Acyl-CoA: diacylglycerol acyltransferase (18:1(11Z))
   1,2-Diacyl-sn-glycerol (1-octadecanoyl,2-(9Z)-octadecenoyl, 18:0/18:1(9Z)) + (11Z)-octadecenoyl-coa => CoA + Triacylglycerol (18:0/18:1(9Z)/18:1(11Z))  (cytoplasm)
   MetaNetX MNXR138003

10. Acyl-CoA: diacylglycerol acyltransferase (18:1(11Z))
   1,2-Diacyl-sn-glycerol (1-(11Z)-octadecenoyl,2-(9Z)-octadecenoyl, 18:1(11Z)/18:1(9Z)) + (11Z)-octadecenoyl-coa => CoA + Triacylglycerol (18:1(11Z)/18:1(9Z)/18:1(11Z))  (cytoplasm)
   MetaNetX MNXR138007

11. Acyl-CoA: diacylglycerol acyltransferase (18:1(11Z))
   1,2-Diacyl-sn-glycerol (1,2-di-(9Z)-octadecenoyl, 18:1(9Z)/18:1(9Z)) + (11Z)-octadecenoyl-coa => CoA + Triacylglycerol (18:1(9Z)/18:1(9Z)/18:1(11Z))  (cytoplasm)
   MetaNetX MNXR138011

12. Acyl-CoA: diacylglycerol acyltransferase (18:1(11Z))
   1,2-Diacyl-sn-glycerol (1-hexadecanoyl,2-(9Z)-octadecenoyl, 16:0/18:1(9Z)) + (11Z)-octadecenoyl-coa => CoA + Triacylglycerol (16:0/18:1(9Z)/18:1(11Z))  (cytoplasm)
   MetaNetX MNXR138001

13. Glycerol-3-phosphate: acyl-coa acyltransferase (18:1(11Z))
   Glycerol 3-phosphate + (11Z)-octadecenoyl-coa => 1-octadec-11-enoyl-sn-glycerol 3-phosphate + CoA  (cytoplasm)
   MetaNetX MNXR138457

14. Acyl-CoA: diacylglycerol acyltransferase (18:1(11Z))
   1,2-Diacyl-sn-glycerol (1,2-di-(11Z)-octadecenoyl, 18:1(11Z)/18:1(11Z)) + (11Z)-octadecenoyl-coa => CoA + Triacylglycerol (18:1(11Z)/18:1(11Z)/18:1(11Z))  (cytoplasm)
   MetaNetX MNXR138005

15. Acyl-CoA: diacylglycerol acyltransferase (18:1(11Z))
   1,2-Diacyl-sn-glycerol (1-(9Z)-octadecenoyl,2-(11Z)-octadecenoyl, 18:1(9Z)/18:1(11Z)) + (11Z)-octadecenoyl-coa => CoA + Triacylglycerol (18:1(9Z)/18:1(11Z)/18:1(11Z))  (cytoplasm)
   MetaNetX MNXR138009

16. Acyl-CoA: diacylglycerol acyltransferase (18:3(5Z,9Z,12Z))
   1,2-Diacyl-sn-glycerol (1-hexadecanoyl,2-(11Z)-octadecenoyl, 16:0/18:1(11Z)) + Pinolenyl-coa => CoA + Triacylglycerol (16:0/18:1(11Z)/18:3(5Z,9Z,12Z))  (cytoplasm)
   MetaNetX MNXR95324

17. Acyl-CoA: diacylglycerol acyltransferase (18:3(5Z,9Z,12Z))
   1,2-Diacyl-sn-glycerol (1-hexadecanoyl,2-(9Z)-octadecenoyl, 16:0/18:1(9Z)) + Pinolenyl-coa => CoA + Triacylglycerol (16:0/18:1(9Z)/18:3(5Z,9Z,12Z))  (cytoplasm)
   MetaNetX MNXR95330

18. Acyl-CoA: diacylglycerol acyltransferase (18:3(5Z,9Z,12Z))
   1,2-Diacyl-sn-glycerol (1-(11Z)-octadecenoyl,2-(9Z)-octadecenoyl, 18:1(11Z)/18:1(9Z)) + Pinolenyl-coa => CoA + Triacylglycerol (18:1(11Z)/18:1(9Z)/18:3(5Z,9Z,12Z))  (cytoplasm)
   MetaNetX MNXR95348

19. Glycerol-3-phosphate: acyl-coa acyltransferase (16:0), EC 2.3.1.15
   Glycerol 3-phosphate + Palmitoyl-CoA (n-C16:0CoA) => 1-hexadecanoyl-sn-glycerol 3-phosphate + CoA  (cytoplasm)
   MetaNetX MNXR99858

20. Acyl-CoA: diacylglycerol acyltransferase (18:4(5Z,9Z,12Z,15Z))
   1,2-Diacyl-sn-glycerol (1-hexadecanoyl,2-(11Z)-octadecenoyl, 16:0/18:1(11Z)) + Coniferonyl-coa => CoA + Triacylglycerol (16:0/18:1(11Z)/18:4(5Z,9Z,12Z,15Z))  (cytoplasm)
   MetaNetX MNXR95325

21. Acyl-CoA: diacylglycerol acyltransferase (18:4(5Z,9Z,12Z,15Z))
   1,2-Diacyl-sn-glycerol (1-hexadecanoyl,2-(9Z)-octadecenoyl, 16:0/18:1(9Z)) + Coniferonyl-coa => CoA + Triacylglycerol (16:0/18:1(9Z)/18:4(5Z,9Z,12Z,15Z))  (cytoplasm)
   MetaNetX MNXR95331

22. Acyl-CoA: diacylglycerol acyltransferase (16:0)
   1,2-Diacyl-sn-glycerol (1-octadecanoyl,2-(9Z)-octadecenoyl, 18:0/18:1(9Z)) + Palmitoyl-CoA (n-C16:0CoA) => CoA + Triacylglycerol (18:0/18:1(9Z)/16:0)  (cytoplasm)
   MetaNetX MNXR95332

23. Acyl-CoA: diacylglycerol acyltransferase (18:3(5Z,9Z,12Z))
   1,2-Diacyl-sn-glycerol (1-octadecanoyl,2-(9Z)-octadecenoyl, 18:0/18:1(9Z)) + Pinolenyl-coa => CoA + Triacylglycerol (18:0/18:1(9Z)/18:3(5Z,9Z,12Z))  (cytoplasm)
   MetaNetX MNXR95336

24. Acyl-CoA: diacylglycerol acyltransferase (18:4(5Z,9Z,12Z,15Z))
   1,2-Diacyl-sn-glycerol (1,2-di-(11Z)-octadecenoyl, 18:1(11Z)/18:1(11Z)) + Coniferonyl-coa => CoA + Triacylglycerol (18:1(11Z)/18:1(11Z)/18:4(5Z,9Z,12Z,15Z))  (cytoplasm)
   MetaNetX MNXR95343

25. Acyl-CoA: diacylglycerol acyltransferase (16:0)
   1,2-Diacyl-sn-glycerol (1-(11Z)-octadecenoyl,2-(9Z)-octadecenoyl, 18:1(11Z)/18:1(9Z)) + Palmitoyl-CoA (n-C16:0CoA) => CoA + Triacylglycerol (18:1(11Z)/18:1(9Z)/16:0)  (cytoplasm)
   MetaNetX MNXR95344

26. Acyl-CoA: diacylglycerol acyltransferase (18:3(5Z,9Z,12Z))
   1,2-Diacyl-sn-glycerol (1-(9Z)-octadecenoyl,2-(11Z)-octadecenoyl, 18:1(9Z)/18:1(11Z)) + Pinolenyl-coa => CoA + Triacylglycerol (18:1(9Z)/18:1(11Z)/18:3(5Z,9Z,12Z))  (cytoplasm)
   MetaNetX MNXR95354

27. Acyl-CoA: diacylglycerol acyltransferase (18:3(5Z,9Z,12Z))
   1,2-Diacyl-sn-glycerol (1,2-di-(9Z)-octadecenoyl, 18:1(9Z)/18:1(9Z)) + Pinolenyl-coa => CoA + Triacylglycerol (18:1(9Z)/18:1(9Z)/18:3(5Z,9Z,12Z))  (cytoplasm)
   MetaNetX MNXR95360

28. Long-chain acyl-CoA synthetase (18:1(9Z))
   ATP + CoA + Octadecenoate (18:1(9Z)) => AMP + (9Z)-octadecenoyl-coa + Diphosphate  (cytoplasm)
   MetaNetX MNXR99172

29. Acyl-CoA: diacylglycerol acyltransferase (18:1(9Z))
   1,2-Diacyl-sn-glycerol (1-hexadecanoyl,2-(11Z)-octadecenoyl, 16:0/18:1(11Z)) + (9Z)-octadecenoyl-coa => CoA + Triacylglycerol (16:0/18:1(11Z)/18:1(9Z))  (cytoplasm)
   MetaNetX MNXR95323

30. Acyl-CoA: diacylglycerol acyltransferase (18:1(9Z))
   1,2-Diacyl-sn-glycerol (1-(11Z)-octadecenoyl,2-(9Z)-octadecenoyl, 18:1(11Z)/18:1(9Z)) + (9Z)-octadecenoyl-coa => CoA + Triacylglycerol (18:1(11Z)/18:1(9Z)/18:1(9Z))  (cytoplasm)
   MetaNetX MNXR95347

31. Acyl-CoA: diacylglycerol acyltransferase (18:1(9Z))
   1,2-Diacyl-sn-glycerol (1,2-di-(9Z)-octadecenoyl, 18:1(9Z)/18:1(9Z)) + (9Z)-octadecenoyl-coa => CoA + Triacylglycerol (18:1(9Z)/18:1(9Z)/18:1(9Z))  (cytoplasm)
   MetaNetX MNXR95359

32. Acyl-CoA: diacylglycerol acyltransferase (18:1(9Z))
   1,2-Diacyl-sn-glycerol (1-hexadecanoyl,2-(9Z)-octadecenoyl, 16:0/18:1(9Z)) + (9Z)-octadecenoyl-coa => CoA + Triacylglycerol (16:0/18:1(9Z)/18:1(9Z))  (cytoplasm)
   MetaNetX MNXR95329

33. Acyl-CoA: diacylglycerol acyltransferase (18:1(9Z))
   1,2-Diacyl-sn-glycerol (1-(9Z)-octadecenoyl,2-(11Z)-octadecenoyl, 18:1(9Z)/18:1(11Z)) + (9Z)-octadecenoyl-coa => CoA + Triacylglycerol (18:1(9Z)/18:1(11Z)/18:1(9Z))  (cytoplasm)
   MetaNetX MNXR95353

34. Acyl-CoA: diacylglycerol acyltransferase (18:1(9Z))
   1,2-Diacyl-sn-glycerol (1-octadecanoyl,2-(9Z)-octadecenoyl, 18:0/18:1(9Z)) + (9Z)-octadecenoyl-coa => CoA + Triacylglycerol (18:0/18:1(9Z)/18:1(9Z))  (cytoplasm)
   MetaNetX MNXR95335

35. Acyl-CoA: diacylglycerol acyltransferase (18:1(9Z))
   1,2-Diacyl-sn-glycerol (1,2-di-(11Z)-octadecenoyl, 18:1(11Z)/18:1(11Z)) + (9Z)-octadecenoyl-coa => CoA + Triacylglycerol (18:1(11Z)/18:1(11Z)/18:1(9Z))  (cytoplasm)
   MetaNetX MNXR95341

36. Glycerol-3-phosphate: acyl-coa acyltransferase (18:1(9Z))
   Glycerol 3-phosphate + (9Z)-octadecenoyl-coa => 1-octadec-9-enoyl-sn-glycerol 3-phosphate + CoA  (cytoplasm)
   MetaNetX MNXR99863

37. Triglycerol synthesis
   0.01 1 2 Diacylglycerol yeast specific + 0.02 Decanoyl-CoA (n-C10:0CoA) + 0.06 Dodecanoyl-CoA (n-C12:0CoA) + 0.17 Hexadecenoyl-CoA (n-C16:1CoA) + 0.09 Octadecynoyl CoA n C182CoA + 0.24 Octadecenoyl-CoA (n-C18:1CoA) + 0.27 Palmitoyl-CoA (n-C16:0CoA) + 0.05 Stearoyl-CoA (n-C18:0CoA) + 0.1 Tetradecanoyl-CoA (n-C14:0CoA) => CoA + 0.01 Triglyceride yeast specific  (cytoplasm)
   MetaNetX MNXR143417

38. Acyl-CoA: diacylglycerol acyltransferase (16:0)
   1,2-Diacyl-sn-glycerol (1-hexadecanoyl,2-(11Z)-octadecenoyl, 16:0/18:1(11Z)) + Palmitoyl-CoA (n-C16:0CoA) => CoA + Triacylglycerol (16:0/18:1(11Z)/16:0)  (cytoplasm)
   MetaNetX MNXR95320

39. Acyl-CoA: diacylglycerol acyltransferase (16:0)
   1,2-Diacyl-sn-glycerol (1-hexadecanoyl,2-(9Z)-octadecenoyl, 16:0/18:1(9Z)) + Palmitoyl-CoA (n-C16:0CoA) => CoA + Triacylglycerol (16:0/18:1(9Z)/16:0)  (cytoplasm)
   MetaNetX MNXR95326

40. Acyl-CoA: diacylglycerol acyltransferase (18:3(5Z,9Z,12Z))
   1,2-Diacyl-sn-glycerol (1,2-di-(11Z)-octadecenoyl, 18:1(11Z)/18:1(11Z)) + Pinolenyl-coa => CoA + Triacylglycerol (18:1(11Z)/18:1(11Z)/18:3(5Z,9Z,12Z))  (cytoplasm)
   MetaNetX MNXR95342

41. Acyl-CoA: diacylglycerol acyltransferase (16:0)
   1,2-Diacyl-sn-glycerol (1-(9Z)-octadecenoyl,2-(11Z)-octadecenoyl, 18:1(9Z)/18:1(11Z)) + Palmitoyl-CoA (n-C16:0CoA) => CoA + Triacylglycerol (18:1(9Z)/18:1(11Z)/16:0)  (cytoplasm)
   MetaNetX MNXR95350

42. Acyl-CoA: diacylglycerol acyltransferase (16:0)
   1,2-Diacyl-sn-glycerol (1,2-di-(9Z)-octadecenoyl, 18:1(9Z)/18:1(9Z)) + Palmitoyl-CoA (n-C16:0CoA) => CoA + Triacylglycerol (18:1(9Z)/18:1(9Z)/16:0)  (cytoplasm)
   MetaNetX MNXR95356

43. Acyl-CoA: diacylglycerol acyltransferase (18:4(5Z,9Z,12Z,15Z))
   1,2-Diacyl-sn-glycerol (1,2-di-(9Z)-octadecenoyl, 18:1(9Z)/18:1(9Z)) + Coniferonyl-coa => CoA + Triacylglycerol (18:1(9Z)/18:1(9Z)/18:4(5Z,9Z,12Z,15Z))  (cytoplasm)
   MetaNetX MNXR95361

44. Long-chain acyl-CoA synthetase (18:0)
   ATP + CoA + Octadecanoate (n-C18:0) => AMP + Octadecanoyl-coa + Diphosphate  (cytoplasm)
   MetaNetX MNXR137208

45. Acyl-CoA: diacylglycerol acyltransferase (18:0)
   1,2-Diacyl-sn-glycerol (1-hexadecanoyl,2-(11Z)-octadecenoyl, 16:0/18:1(11Z)) + Octadecanoyl-coa => CoA + Triacylglycerol (16:0/18:1(11Z)/18:0)  (cytoplasm)
   MetaNetX MNXR137998

46. Acyl-CoA: diacylglycerol acyltransferase (18:0)
   1,2-Diacyl-sn-glycerol (1-hexadecanoyl,2-(9Z)-octadecenoyl, 16:0/18:1(9Z)) + Octadecanoyl-coa => CoA + Triacylglycerol (16:0/18:1(9Z)/18:0)  (cytoplasm)
   MetaNetX MNXR138000

47. Glycerol-3-phosphate: acyl-coa acyltransferase (18:0)
   Glycerol 3-phosphate + Octadecanoyl-coa => 1-octadecanoyl-sn-glycerol 3-phosphate + CoA  (cytoplasm)
   MetaNetX MNXR138456

48. Acyl-CoA: diacylglycerol acyltransferase (18:0)
   1,2-Diacyl-sn-glycerol (1,2-di-(9Z)-octadecenoyl, 18:1(9Z)/18:1(9Z)) + Octadecanoyl-coa => CoA + Triacylglycerol (18:1(9Z)/18:1(9Z)/18:0)  (cytoplasm)
   MetaNetX MNXR138010

49. Acyl-CoA: diacylglycerol acyltransferase (18:0)
   1,2-Diacyl-sn-glycerol (1,2-di-(11Z)-octadecenoyl, 18:1(11Z)/18:1(11Z)) + Octadecanoyl-coa => CoA + Triacylglycerol (18:1(11Z)/18:1(11Z)/18:0)  (cytoplasm)
   MetaNetX MNXR138004

50. Acyl-CoA: diacylglycerol acyltransferase (18:0)
   1,2-Diacyl-sn-glycerol (1-(11Z)-octadecenoyl,2-(9Z)-octadecenoyl, 18:1(11Z)/18:1(9Z)) + Octadecanoyl-coa => CoA + Triacylglycerol (18:1(11Z)/18:1(9Z)/18:0)  (cytoplasm)
   MetaNetX MNXR138006

51. Acyl-CoA: diacylglycerol acyltransferase (18:0)
   1,2-Diacyl-sn-glycerol (1-(9Z)-octadecenoyl,2-(11Z)-octadecenoyl, 18:1(9Z)/18:1(11Z)) + Octadecanoyl-coa => CoA + Triacylglycerol (18:1(9Z)/18:1(11Z)/18:0)  (cytoplasm)
   MetaNetX MNXR138008

52. Acyl-CoA: diacylglycerol acyltransferase (18:0)
   1,2-Diacyl-sn-glycerol (1-octadecanoyl,2-(9Z)-octadecenoyl, 18:0/18:1(9Z)) + Octadecanoyl-coa => CoA + Triacylglycerol (18:0/18:1(9Z)/18:0)  (cytoplasm)
   MetaNetX MNXR138002